Citrate cycle (TCA cycle) in Brevibacillus brevis NBRC 100599
Subsystem of KBase model GCF_000010165.1, a genome-scale metabolic model of Brevibacillus brevis NBRC 100599. It holds 8 reactions and 10 genes.
The model file names no subsystems; reactions are grouped by the subsystem or pathway that their identifiers have in BiGG, VMH, KEGG or MetaCyc, so a group may be only a fragment of its pathway.

1. (S)-malate:NAD+ oxidoreductase, EC 1.1.1.299, 1.1.1.37
   NAD + L-Malate ⇌ NADH + Oxaloacetate + H+  (cytosol)
   Genes: BBR47_RS07310 and BBR47_RS28050
   KEGG R00342

2. acetyl-CoA:oxaloacetate C-acetyltransferase (thioester-hydrolysing), EC 2.3.3.1, 2.3.3.16, 2.3.3.3
   H2O + Acetyl-CoA + Oxaloacetate → CoA + H+ + Citrate  (cytosol)
   Genes: BBR47_RS07300 and BBR47_RS02440
   KEGG R00351

3. citrate hydro-lyase (cis-aconitate-forming), EC 4.2.1.3, 4.2.1.4
   Citrate ⇌ H2O + cis-Aconitate  (cytosol)
   Genes: BBR47_RS21065
   KEGG R01325

4. isocitrate hydro-lyase (cis-aconitate-forming), EC 4.2.1.3
   Isocitrate ⇌ H2O + cis-Aconitate  (cytosol)
   Genes: BBR47_RS21065
   KEGG R01900

5. Succinate:CoA ligase (ADP-forming), EC 6.2.1.5
   ATP + CoA + Succinate ⇌ ADP + Phosphate + Succinyl-CoA  (cytosol)
   Genes: BBR47_RS17540 and BBR47_RS17545
   KEGG R00405

6. (S)-malate hydro-lyase (fumarate-forming), EC 4.2.1.2
   L-Malate ⇌ H2O + Fumarate  (cytosol)
   Genes: BBR47_RS11095 or BBR47_RS28380
   KEGG R01082

7. Isocitrate:NADP+ oxidoreductase (decarboxylating), EC 1.1.1.42
   NADP + Isocitrate ⇌ NADPH + H+ + Oxalosuccinate  (cytosol)
   Genes: BBR47_RS07305
   KEGG R01899

8. oxalosuccinate carboxy-lyase (2-oxoglutarate-forming), EC 1.1.1.42, 4.1.1.-
   H+ + Oxalosuccinate → CO2 + 2-Oxoglutarate  (cytosol)
   Genes: BBR47_RS07305
   KEGG R00268

Genes: BBR47_RS07305, BBR47_RS07310, BBR47_RS28050, BBR47_RS17540, BBR47_RS17545, BBR47_RS11095, BBR47_RS28380, BBR47_RS21065, BBR47_RS07300, BBR47_RS02440